Organism: Homo sapiens
Category: Metabolite Pathway / Metabolic

Summary
A triglyceride (TG, triacylglycerol, TAG, or triacylglyceride) is an ester derived from glycerol and three fatty acids. Triglycerides are the main constituents of body fat in humans and other animals, as well as vegetable fat. They are also present in the blood to enable the bidirectional transference of adipose fat and blood glucose from the liver, and are a major component of human skin oils. (Wikipedia) De novo biosynthesis of triglycerides is also known as the phosphatidic acid pathway, and it is mainly associated with the liver and adipose tissue. All membrane-localized enzymes are coloured dark green in the image. First, dihydroxyacetone phosphate (or glycerone phosphate) from glycolysis is used by the cytosolic enzyme glycerol-3-phosphate dehydrogenase [NAD(+)] to synthesize sn-glycerol 3-phosphate. Second, the mitochondrial outer membrane enzyme glycerol-3-phosphate acyltransferase esterifies an acyl-group to the sn-1 position of sn-glycerol 3-phosphate to form 1-acyl-sn-glycerol 3-phosphate (lysophosphatidic acid or LPA). The next three steps are localized to the endoplasmic reticulum membrane. The enzyme 1-acyl-sn-glycerol-3-phosphate acyltransferase converts LPA into phosphatidic acid (1,2-diacyl-sn-glycerol 3-phosphate) by esterifying an acyl-group to the sn-2 position of the glycerol backbone. Next, magnesium-dependent phosphatidate phosphatase catalyzes the conversion of phosphatidic acid into diacylglycerol. Last, the enzyme diacylglycerol O-acyltransferase synthesizes triacylglycerol from diacylglycerol and a fatty acyl-CoA.

Proteins
Glycerol-3-phosphate acyltransferase 1, mitochondrial (GPAM, Q9HCL2); Glycerol-3-phosphate dehydrogenase [NAD(+)], cytoplasmic (GPD1, P21695); 1-acyl-sn-glycerol-3-phosphate acyltransferase alpha (AGPAT1, Q99943); Diacylglycerol O-acyltransferase 1 (DGAT1, O75907); Phosphatidate phosphatase LPIN1 (LPIN1, Q14693)

Metabolites
Coenzyme A; DG(16:1(9Z)/24:0/0:0); Dihydroxyacetone phosphate; Eicosadienoyl-CoA; Glycerol 3-phosphate; Hydrogen Ion; LPA(16:1(9Z)/0:0); NAD; NADH; PA(16:1(9Z)/24:0); Palmitoleyl-CoA; Phosphate; TG(16:1(9Z)/24:0/20:2(11Z,14Z)); Tetracosanoyl-CoA; Water

Reactions and transport
1. NADH + Dihydroxyacetone phosphate + Hydrogen Ion => NAD + Glycerol 3-phosphate; catalysed by Glycerol-3-phosphate dehydrogenase [NAD(+)], cytoplasmic (GPD1)
2. Palmitoleyl-CoA + Glycerol 3-phosphate => Coenzyme A + LPA(16:1(9Z)/0:0); catalysed by Glycerol-3-phosphate acyltransferase 1, mitochondrial (GPAM)
3. Tetracosanoyl-CoA + LPA(16:1(9Z)/0:0) => Coenzyme A + PA(16:1(9Z)/24:0); catalysed by 1-acyl-sn-glycerol-3-phosphate acyltransferase alpha (AGPAT1)
4. Water + PA(16:1(9Z)/24:0) => DG(16:1(9Z)/24:0/0:0) + Phosphate; catalysed by Phosphatidate phosphatase LPIN1 (LPIN1)
5. DG(16:1(9Z)/24:0/0:0) + Eicosadienoyl-CoA => Coenzyme A + TG(16:1(9Z)/24:0/20:2(11Z,14Z)); catalysed by Diacylglycerol O-acyltransferase 1 (DGAT1)

Linked pathways
Glycolysis via Dihydroxyacetone phosphate

References
PMID 18238778, PMID 21873652, PMID 16214399, PMID 8944226, PMID 24549054, PMID 7772607, PMID 14702039, PMID 17974005

Pathway: De Novo Triacylglycerol Biosynthesis TG(16:1(9Z)/24:0/20:2(11Z,14Z)) (SMP0032929, PW033831)